AGORA2 Acinetobacter sp ATCC 27244: Beta-alanine metabolism
Organism: Acinetobacter sp ATCC 27244
4 reactions and 6 genes.

1. Aminobutyraldehyde Dehydrogenase (ABUTD), EC 1.2.1.-, 1.2.1.19, 1.2.1.3
   4-Aminobutanal + H2O + NAD+ → 4-Aminobutanoate + 2 H+ + NADH  (cytosol)
   Genes: HMPREF0023_RS09855 or HMPREF0023_RS04945 or HMPREF0023_RS04940 or HMPREF0023_RS07200 or HMPREF0023_RS00250

2. 4-Aminobutyraldehyde:nad[c]+ oxidoreductase (ABUTR), EC 1.2.1.3
   4-Aminobutanal + H2O + NADP+ ⇌ 4-Aminobutanoate + 2 H+ + NADPH  (cytosol)
   Genes: HMPREF0023_RS09855 or HMPREF0023_RS00250 or HMPREF0023_RS04940 or HMPREF0023_RS04945 or HMPREF0023_RS07200

3. Aspartate 1-Decarboxylase (ASP1DC), EC 4.1.1.11, 4.1.1.15
   L-aspartate + H+ → beta-alanine + CO2  (cytosol)
   Genes: HMPREF0023_RS15075

4. Beta-Aminopropion Aldehyde:NAD+ Oxidoreductase (BAMPPALDOX)
   beta-Aminopropion aldehyde + H2O + NAD+ → beta-alanine + 2 H+ + NADH  (cytosol)
   Genes: HMPREF0023_RS09855 or HMPREF0023_RS00250 or HMPREF0023_RS07200 or HMPREF0023_RS04945 or HMPREF0023_RS04940

Genes: HMPREF0023_RS09855, HMPREF0023_RS04945, HMPREF0023_RS04940, HMPREF0023_RS07200, HMPREF0023_RS00250, HMPREF0023_RS15075